De Novo Triacylglycerol Biosynthesis TG(14:0/22:1(13Z)/18:3(9Z,12Z,15Z)) (SMP0016566, PW017441)

Organism: Homo sapiens
Category: Metabolite Pathway / Metabolic

Description
A triglyceride (TG, triacylglycerol, TAG, or triacylglyceride) is an ester derived from glycerol and three fatty acids. Triglycerides are the main constituents of body fat in humans and other animals, as well as vegetable fat. They are also present in the blood to enable the bidirectional transference of adipose fat and blood glucose from the liver, and are a major component of human skin oils. (Wikipedia) De novo biosynthesis of triglycerides is also known as the phosphatidic acid pathway, and it is mainly associated with the liver and adipose tissue. All membrane-localized enzymes are coloured dark green in the image. First, dihydroxyacetone phosphate (or glycerone phosphate) from glycolysis is used by the cytosolic enzyme glycerol-3-phosphate dehydrogenase [NAD(+)] to synthesize sn-glycerol 3-phosphate. Second, the mitochondrial outer membrane enzyme glycerol-3-phosphate acyltransferase esterifies an acyl-group to the sn-1 position of sn-glycerol 3-phosphate to form 1-acyl-sn-glycerol 3-phosphate (lysophosphatidic acid or LPA). The next three steps are localized to the endoplasmic reticulum membrane. The enzyme 1-acyl-sn-glycerol-3-phosphate acyltransferase converts LPA into phosphatidic acid (1,2-diacyl-sn-glycerol 3-phosphate) by esterifying an acyl-group to the sn-2 position of the glycerol backbone. Next, magnesium-dependent phosphatidate phosphatase catalyzes the conversion of phosphatidic acid into diacylglycerol. Last, the enzyme diacylglycerol O-acyltransferase synthesizes triacylglycerol from diacylglycerol and a fatty acyl-CoA.

Proteins
Glycerol-3-phosphate acyltransferase 1, mitochondrial (GPAM, Q9HCL2); Glycerol-3-phosphate dehydrogenase [NAD(+)], cytoplasmic (GPD1, P21695); 1-acyl-sn-glycerol-3-phosphate acyltransferase alpha (AGPAT1, Q99943); Diacylglycerol O-acyltransferase 1 (DGAT1, O75907); Phosphatidate phosphatase LPIN1 (LPIN1, Q14693)

Metabolites
Coenzyme A; DG(14:0/22:1(13Z)/0:0); Dihydroxyacetone phosphate; Erucoyl-CoA; Glycerol 3-phosphate; Hydrogen Ion; LPA(14:0/0:0); NAD; NADH; PA(14:0/22:1(13Z)); Phosphate; TG(14:0/22:1(13Z)/18:3(9Z,12Z,15Z)); Tetradecanoyl-CoA; Water; alpha-Linolenoyl-CoA

Steps
1. NADH + Dihydroxyacetone phosphate + Hydrogen Ion => NAD + Glycerol 3-phosphate; enzyme: Glycerol-3-phosphate dehydrogenase [NAD(+)], cytoplasmic (GPD1)
2. Tetradecanoyl-CoA + Glycerol 3-phosphate => Coenzyme A + LPA(14:0/0:0); enzyme: Glycerol-3-phosphate acyltransferase 1, mitochondrial (GPAM)
3. LPA(14:0/0:0) + Erucoyl-CoA => Coenzyme A + PA(14:0/22:1(13Z)); enzyme: 1-acyl-sn-glycerol-3-phosphate acyltransferase alpha (AGPAT1)
4. Water + PA(14:0/22:1(13Z)) => Phosphate + DG(14:0/22:1(13Z)/0:0); enzyme: Phosphatidate phosphatase LPIN1 (LPIN1)
5. alpha-Linolenoyl-CoA + DG(14:0/22:1(13Z)/0:0) => Coenzyme A + TG(14:0/22:1(13Z)/18:3(9Z,12Z,15Z)); enzyme: Diacylglycerol O-acyltransferase 1 (DGAT1)

Linked pathways
Glycolysis via Dihydroxyacetone phosphate

References
PMID 18238778, PMID 21873652, PMID 16214399, PMID 8944226, PMID 24549054, PMID 7772607, PMID 14702039, PMID 17974005